One subsystem of Bacteroides_fragilis (ChildrenGutMicrobialGEMs), a genome-scale metabolic model of Bacteroides fragilis: 14 reactions.

1. N-Acetylneuraminate pyruvate-lyase, EC 4.1.3.3
   Neu5Ac <=> Pyruvate + N-Acetyl-D-mannosamine  (cyrosol)

2. N-Acyl-D-glucosamine 2-epimerase, EC 5.1.3.8
   N-Acetyl-D-glucosamine <=> N-Acetyl-D-mannosamine  (cyrosol)

3. D-Glucosamine 1-phosphate 1,6-phosphomutase, EC 5.4.2.10
   D-Glucosamine1-phosphate <=> D-Glucosamine phosphate  (cyrosol)

4. D-Glucosamine-6-phosphate ketol-isomerase(deaminating), EC 3.5.99.6
   H2O + D-Glucosamine phosphate => NH3 + D-fructose-6-phosphate  (cyrosol)

5. N-Acetyl-D-glucosamine-6-phosphate amidohydrolase, EC 3.5.1.25
   H2O + N-Acetyl-D-glucosamine 6-phosphate <=> Acetate + D-Glucosamine phosphate  (cyrosol)

6. Hexosaminidase, EC 3.2.1.52
   H2O + Chitobiose => 2 N-Acetyl-D-glucosamine  (cyrosol)

7. UDP-N-acetylmuramate:NADP+ oxidoreductase, EC 1.1.1.158
   NADP + UDP-MurNAc <=> H+ + NADPH + UDP-N-acetylglucosamine enolpyruvate  (cyrosol)

8. Phosphoenolpyruvate:UDP-N-acetyl-D-glucosamine, EC 2.5.1.7
   UDP-N-acetylglucosamine + Phosphoenolpyruvate <=> H+ + Phosphate + UDP-N-acetylglucosamine enolpyruvate  (cyrosol)

9. CTP:N-acylneuraminate cytidylyltransferase, EC 2.7.7.43
   CTP + Neu5Ac => PPi + CMP-N-acetylneuraminate  (cyrosol)

10. N-Acetyl-D-glucosamine 1-phosphate 1,6-phosphomutase, EC 5.4.2.3
   N-Acetyl-D-glucosamine 6-phosphate => N-Acetyl-D-glucosamine1-phosphate  (cyrosol)
   Genes: unknown gene

11. UTP:N-acetyl-alpha-D-glucosamine-1-phosphate uridylyltransferase, EC 2.7.7.23
   UTP + N-Acetyl-D-glucosamine1-phosphate => PPi + UDP-N-acetylglucosamine  (cyrosol)
   Genes: unknown gene

12. UDP-N-acetyl-D-glucosamine 4-epimerase, EC 5.1.3.2
   UDP-N-acetylglucosamine <=> UDP-N-acetyl-D-galactosamine  (cyrosol)

13. UDP-N-acetyl-D-glucosamine 2-epimerase, EC 5.1.3.14
   H2O + UDP-N-acetylglucosamine => UDP + N-Acetyl-D-mannosamine  (cyrosol)

14. UDP-N-acetyl-D-glucosamine 2-epimerase, EC 5.1.3.14
   UDP-N-acetylglucosamine <=> UDP-N-acetyl-D-mannosamine  (cyrosol)

Subsystem: Amino sugar and nucleotide sugar metabolism